Lysine biosynthesis in Escherichia coli O18:K1:H7 (strain IHE3034 / ExPEC)
Subsystem of Path2Models BMID000000142367, a genome-scale metabolic model of Escherichia coli O18:K1:H7 (strain IHE3034 / ExPEC). It holds 16 reactions and 30 genes.
The model assigns no subsystems; reactions are grouped by the KEGG pathway of their KEGG reaction, so a group may be only a fragment of its pathway. Arrows are two-way because the pipeline did not curate directions.

1. ATP:L-aspartate 4-phosphotransferase, EC 2.7.2.4
   ATP + L-aspartate(1-) <-> 4-phosphonato-L-aspartic acid(2-) + ADP  (intracellular)
   Genes: ECOK1_0002 or ECOK1_4408 or ECOK1_4509 or MetaCyc_GI9T_2_MONOMER or MetaCyc_GI9T_4406_MONOMER or MetaCyc_GI9T_4507_MONOMER

2. L-Aspartate-4-semialdehyde:NADP+ oxidoreductase (phosphorylating), EC 1.2.1.11
   H(+) + 4-phosphonato-L-aspartic acid(2-) + NADPH <-> L-aspartate 4-semialdehyde + NADP(+) + phosphate  (intracellular)
   Genes: ECOK1_3858 or MetaCyc_GI9T_2552_MONOMER or MetaCyc_GI9T_3856_MONOMER

3. L-Homoserine:NAD+ oxidoreductase, EC 1.1.1.3
   H(+) + NADH(2-) + L-aspartate 4-semialdehyde <-> L-homoserine zwitterion + NAD(+)  (intracellular)
   Genes: ECOK1_0002 or ECOK1_4408

4. L-homoserine:NADP+ oxidoreductase, EC 1.1.1.3
   H(+) + L-aspartate 4-semialdehyde + NADPH <-> L-homoserine zwitterion + NADP(+)  (intracellular)
   Genes: ECOK1_0002 or ECOK1_4408

5. 2,3,4,5-Tetrahydrodipicolinate:NADP+ oxidoreductase, EC 1.3.1.26
   H(+) + NADPH + (S)-2,3-dihydrodipicolinate <-> (S)-2,3,4,5-tetrahydrodipicolinate(2-) + NADP(+)  (intracellular)
   Genes: ECOK1_0028

6. 2,3,4,5-Tetrahydrodipicolinate:NAD+ oxidoreductase, EC 1.3.1.26
   H(+) + NADH(2-) + (S)-2,3-dihydrodipicolinate <-> (S)-2,3,4,5-tetrahydrodipicolinate(2-) + NAD(+)  (intracellular)
   Genes: ECOK1_0028

7. Succinyl-CoA:2,3,4,5-tetrahydropyridine-2,6-dicarboxylate N-succinyltransferase, EC 2.3.1.117
   H2O + (S)-2,3,4,5-tetrahydrodipicolinate(2-) + succinyl-CoA(5-) <-> CoA + L-2-succinylamino-6-oxoheptanedioate(3-)  (intracellular)
   Genes: ECOK1_0167

8. N-Succinyl-L-2,6-diaminoheptanedioate:2-oxoglutarate amino-transferase, EC 2.6.1.17
   L-2-succinylamino-6-oxoheptanedioate(3-) + L-glutamate <-> N-(3-carboxylatopropionyl)-LL-2,6-diaminopimelate(2-) + 2-oxoglutarate  (intracellular)
   Genes: ECOK1_3779

9. N-Succinyl-LL-2,6-diaminoheptanedioate amidohydrolase, EC 3.5.1.18
   succinate(2-) + (2S,6S)-2,6-diaminopimelic acid dizwitterion <-> N-(3-carboxylatopropionyl)-LL-2,6-diaminopimelate(2-) + H2O  (intracellular)
   Genes: ECOK1_2779 or MetaCyc_GI9T_2779_MONOMER

10. R04336, EC 3.5.99.-
   H(+) + H2O + (S)-2,3,4,5-tetrahydrodipicolinate(2-) <-> (S)-2-amino-6-oxopimelate  (intracellular)

11. L-aspartate-4-semialdehyde hydro-lyase [adding pyruvate and cyclizing; (2S,4S)-4-hydroxy-2,3,4,5-tetrahydrodipicolinate-forming], EC 4.3.3.-, 4.3.3.7
   pyruvate + L-aspartate 4-semialdehyde <-> H(+) + H2O + (4S)-4-hydroxy-2,3,4,5-tetrahydro-(2S)-dipicolinate  (intracellular)
   Genes: ECOK1_0685 or ECOK1_2786 or ECOK1_3889 or MetaCyc_GI9T_685_MONOMER or MetaCyc_GI9T_2786_MONOMER or MetaCyc_GI9T_3887_MONOMER

12. UDP-N-acetylmuramoyl-L-alanyl-D-glutamyl-meso-2,6-diaminoheptanedioate:D-alanyl-D-alanine ligase(ADP-forming), EC 6.3.2.10, 6.3.2.15
   H(+) + UDP-N-acetylmuramoyl-L-alanyl-D-glutamyl-6-carboxy-L-lysyl-D-alanyl-D-alanine + ADP + phosphate <-> UDP-N-acetylmuramoyl-L-alanyl-D-gamma-glutamyl-meso-2,6-diaminoheptanedioate(4-) + ATP + D-alanyl-D-alanine  (intracellular)
   Genes: ECOK1_0087 or MetaCyc_GI9T_87_MONOMER

13. UDP-N-acetylmuramoyl-L-alanyl-D-glutamate:(L)-meso-2,6-diaminoheptanedioate gamma-ligase (ADP-forming), EC 6.3.2.13
   H(+) + UDP-N-acetylmuramoyl-L-alanyl-D-gamma-glutamyl-meso-2,6-diaminoheptanedioate(4-) + ADP + phosphate <-> ATP + meso-2,6-diaminopimelic acid dizwitterion + UDP-N-acetylmuramoyl-L-alanyl-D-glutamate(4-)  (intracellular)
   Genes: ECOK1_0086 or MetaCyc_GI9T_86_MONOMER

14. LL-2,6-Diaminoheptanedioate 2-epimerase, EC 5.1.1.7
   (2S,6S)-2,6-diaminopimelic acid dizwitterion <-> meso-2,6-diaminopimelic acid dizwitterion  (intracellular)
   Genes: ECOK1_4258 or MetaCyc_GI9T_4256_MONOMER

15. meso-2,6-diaminoheptanedioate carboxy-lyase (L-lysine-forming), EC 4.1.1.20
   H(+) + meso-2,6-diaminopimelic acid dizwitterion <-> CO(2) + L-lysinium(1+)  (intracellular)
   Genes: ECOK1_3242 or MetaCyc_GI9T_3240_MONOMER

16. 2-Hydroxybutane-1,2,4-tricarboxylate hydro-lyase, EC 4.2.1.114, 4.2.1.36, 4.2.1.79
   H2O + but-1-ene-1,2,4-tricarboxylate <-> (2R)-homocitrate  (intracellular)
   Genes: ECOK1_0773 or ECOK1_1491

Genes: ECOK1_0002, ECOK1_4408, ECOK1_4509, MetaCyc_GI9T_2_MONOMER, MetaCyc_GI9T_4406_MONOMER, MetaCyc_GI9T_4507_MONOMER, ECOK1_3858, MetaCyc_GI9T_2552_MONOMER, MetaCyc_GI9T_3856_MONOMER, ECOK1_0087, MetaCyc_GI9T_87_MONOMER, ECOK1_0685, ECOK1_2786, ECOK1_3889, MetaCyc_GI9T_685_MONOMER, MetaCyc_GI9T_2786_MONOMER, MetaCyc_GI9T_3887_MONOMER, ECOK1_0028, ECOK1_0167, ECOK1_3779, ECOK1_2779, MetaCyc_GI9T_2779_MONOMER, ECOK1_4258, MetaCyc_GI9T_4256_MONOMER, ECOK1_3242, MetaCyc_GI9T_3240_MONOMER, ECOK1_0086, MetaCyc_GI9T_86_MONOMER, ECOK1_0773, ECOK1_1491